A KEGG organism pathway
Organism: Aeoliella mucimassa (Prokaryotes > Bacteria > Planctomycetota > Aeoliella)
Projected from a reference pathway through KEGG orthologs, so not all of it need apply to this organism.
Only part of this genome's gene assignments is listed here. (part 1 of 2)

Reaction sequence 1
Step 1: Pyruvate <=> (S)-2-Acetolactate. (S)-2-Acetolactate + CO2 <=> 2 Pyruvate (R00226, EC 2.2.1.6). Catalysed by acetolactate synthase I/II/III large subunit: ilvB1 (Pan181_49110); acetolactate synthase I/III small subunit: ilvH (Pan181_48810).
Step 2: (S)-2-Acetolactate <=> 3-Hydroxy-3-methyl-2-oxobutanoic acid (R05071, EC 1.1.1.86). Catalysed by ketol-acid reductoisomerase: ilvC (Pan181_48820).
Step 3: 3-Hydroxy-3-methyl-2-oxobutanoic acid <=> (R)-2,3-Dihydroxy-3-methylbutanoate. (R)-2,3-Dihydroxy-3-methylbutanoate + NADP+ <=> 3-Hydroxy-3-methyl-2-oxobutanoic acid + NADPH + H+ (R04440, EC 1.1.1.86). Catalysed by ketol-acid reductoisomerase: ilvC.
* Alternative to steps 2-3: (S)-2-Acetolactate => (R)-2,3-Dihydroxy-3-methylbutanoate. (R)-2,3-Dihydroxy-3-methylbutanoate + NADP+ <=> (S)-2-Acetolactate + NADPH + H+ (R04439, EC 1.1.1.86). Catalysed by ketol-acid reductoisomerase: ilvC.
Step 4: (R)-2,3-Dihydroxy-3-methylbutanoate <=> 3-Methyl-2-oxobutanoic acid. (R)-2,3-Dihydroxy-3-methylbutanoate <=> 3-Methyl-2-oxobutanoic acid + H2O (R04441, EC 4.2.1.9). Catalysed by dihydroxy-acid dehydratase: ilvD (Pan181_11240).
Step 5: 3-Methyl-2-oxobutanoic acid <=> L-Valine. L-Valine + 2-Oxoglutarate <=> 3-Methyl-2-oxobutanoic acid + L-Glutamate (R01214, EC 2.6.1.42). Catalysed by branched-chain amino acid aminotransferase: ilvE_1 (Pan181_18390), ilvE_2 (Pan181_39490).
Step 6: New starting compound: 2-Oxobutanoate <=> (S)-2-Aceto-2-hydroxybutanoate. Pyruvate + 2-Oxobutanoate <=> (S)-2-Aceto-2-hydroxybutanoate + CO2 (R08648, EC 2.2.1.6). Catalysed by acetolactate synthase I/II/III large subunit: ilvB1; acetolactate synthase I/III small subunit: ilvH.
Step 7: (S)-2-Aceto-2-hydroxybutanoate <=> (R)-3-Hydroxy-3-methyl-2-oxopentanoate (R05069, EC 1.1.1.86). Catalysed by ketol-acid reductoisomerase: ilvC.
Step 8: (R)-3-Hydroxy-3-methyl-2-oxopentanoate <=> (R)-2,3-Dihydroxy-3-methylpentanoate. (R)-2,3-Dihydroxy-3-methylpentanoate + NADP+ <=> (R)-3-Hydroxy-3-methyl-2-oxopentanoate + NADPH + H+ (R05068, EC 1.1.1.86). Catalysed by ketol-acid reductoisomerase: ilvC.
Step 9: (R)-2,3-Dihydroxy-3-methylpentanoate <=> (S)-3-Methyl-2-oxopentanoic acid. (R)-2,3-Dihydroxy-3-methylpentanoate <=> (S)-3-Methyl-2-oxopentanoic acid + H2O (R05070, EC 4.2.1.9). Catalysed by dihydroxy-acid dehydratase: ilvD.
Step 10: (S)-3-Methyl-2-oxopentanoic acid <=> L-Isoleucine. L-Isoleucine + 2-Oxoglutarate <=> (S)-3-Methyl-2-oxopentanoic acid + L-Glutamate (R02199, EC 2.6.1.42). Catalysed by branched-chain amino acid aminotransferase: ilvE_1, ilvE_2.

Reaction sequence 2 (genes listed for only part of it)
Step 1: 5-Phospho-alpha-D-ribose 1-diphosphate <=> 1-(5-Phospho-D-ribosyl)-ATP. 1-(5-Phospho-D-ribosyl)-ATP + Diphosphate <=> ATP + 5-Phospho-alpha-D-ribose 1-diphosphate (R01071, EC 2.4.2.17). Catalysed by ATP phosphoribosyltransferase: hisG (Pan181_36460).
Step 2: 1-(5-Phospho-D-ribosyl)-ATP <=> Phosphoribosyl-AMP. 1-(5-Phospho-D-ribosyl)-ATP + H2O <=> Phosphoribosyl-AMP + Diphosphate (R04035, EC 3.6.1.31). Catalysed by phosphoribosyl-ATP pyrophosphohydrolase: hisE (Pan181_36440).
Step 3: Phosphoribosyl-AMP <=> 5-(5-Phospho-D-ribosylaminoformimino)-1-(5-phosphoribosyl)-imidazole-4-carboxamide. Reaction R04037.
Step 4: 5-(5-Phospho-D-ribosylaminoformimino)-1-(5-phosphoribosyl)-imidazole-4-carboxamide <=> N-(5'-Phospho-D-1'-ribulosylformimino)-5-amino-1-(5''-phospho-D-ribosyl)-4-imidazolecarboxamide (R04640, EC 5.3.1.16). Catalysed by phosphoribosylformimino-5-aminoimidazole carboxamide ribotide isomerase: hisA (Pan181_17370).
Step 5: N-(5'-Phospho-D-1'-ribulosylformimino)-5-amino-1-(5''-phospho-D-ribosyl)-4-imidazolecarboxamide <=> D-erythro-1-(Imidazol-4-yl)glycerol 3-phosphate. N-(5'-Phospho-D-1'-ribulosylformimino)-5-amino-1-(5''-phospho-D-ribosyl)-4-imidazolecarboxamide + L-Glutamine <=> D-erythro-1-(Imidazol-4-yl)glycerol 3-phosphate + 1-(5'-Phosphoribosyl)-5-amino-4-imidazolecarboxamide + L-Glutamate (R04558, EC 4.3.2.10). Catalysed by imidazole glycerol-phosphate synthase subunit HisF: hisF (Pan181_11490); imidazole glycerol-phosphate synthase subunit HisH: hisH1 (Pan181_17340).
Step 6: D-erythro-1-(Imidazol-4-yl)glycerol 3-phosphate <=> 3-(Imidazol-4-yl)-2-oxopropyl phosphate. D-erythro-1-(Imidazol-4-yl)glycerol 3-phosphate <=> 3-(Imidazol-4-yl)-2-oxopropyl phosphate + H2O (R03457, EC 4.2.1.19). Catalysed by imidazoleglycerol-phosphate dehydratase: hisB (Pan181_25450).
Step 7: 3-(Imidazol-4-yl)-2-oxopropyl phosphate <=> L-Histidinol phosphate. L-Histidinol phosphate + 2-Oxoglutarate <=> 3-(Imidazol-4-yl)-2-oxopropyl phosphate + L-Glutamate (R03243, EC 2.6.1.9). Catalysed by histidinol-phosphate aminotransferase: hisC (Pan181_22050).
Step 8: L-Histidinol phosphate <=> L-Histidinol. L-Histidinol phosphate + H2O <=> L-Histidinol + Orthophosphate (R03013, EC 3.1.3.15). Catalysed by histidinol-phosphatase: hisN_1 (Pan181_26330).
Step 9: L-Histidinol <=> L-Histidinal. L-Histidinol + NAD+ <=> L-Histidinal + NADH + H+ (R03012, EC 1.1.1.23). Catalysed by histidinol dehydrogenase: hisD (Pan181_18000).
Step 10: L-Histidinal <=> L-Histidine. L-Histidinal + H2O + NAD+ <=> L-Histidine + NADH + H+ (R01163, EC 1.1.1.23). Catalysed by histidinol dehydrogenase: hisD.

Reaction sequence 3
Step 1: L-Aspartate <=> 4-Phospho-L-aspartate. ATP + L-Aspartate <=> ADP + 4-Phospho-L-aspartate (R00480, EC 2.7.2.4). Catalysed by aspartate kinase: lysC (Pan181_40610).
Step 2: 4-Phospho-L-aspartate <=> L-Aspartate 4-semialdehyde. L-Aspartate 4-semialdehyde + Orthophosphate + NADP+ <=> 4-Phospho-L-aspartate + NADPH + H+ (R02291, EC 1.2.1.11). Catalysed by aspartate-semialdehyde dehydrogenase: asd (Pan181_20390).
Step 3: L-Aspartate 4-semialdehyde <=> (2S,4S)-4-Hydroxy-2,3,4,5-tetrahydrodipicolinate. L-Aspartate 4-semialdehyde + Pyruvate <=> (2S,4S)-4-Hydroxy-2,3,4,5-tetrahydrodipicolinate + H2O (R10147, EC 4.3.3.7). Catalysed by 4-hydroxy-tetrahydrodipicolinate synthase: dapA (Pan181_13210).
Step 4: (2S,4S)-4-Hydroxy-2,3,4,5-tetrahydrodipicolinate <=> 2,3,4,5-Tetrahydrodipicolinate. 2,3,4,5-Tetrahydrodipicolinate + NAD+ + H2O <=> (2S,4S)-4-Hydroxy-2,3,4,5-tetrahydrodipicolinate + NADH + H+ (R04198, EC 1.17.1.8). Catalysed by 4-hydroxy-tetrahydrodipicolinate reductase: dapB (Pan181_25590). Alternatively: 2,3,4,5-Tetrahydrodipicolinate + NADP+ + H2O <=> (2S,4S)-4-Hydroxy-2,3,4,5-tetrahydrodipicolinate + NADPH + H+ (R04199, EC 1.17.1.8). Catalysed by 4-hydroxy-tetrahydrodipicolinate reductase: dapB.
Step 5: 2,3,4,5-Tetrahydrodipicolinate <=> LL-2,6-Diaminoheptanedioate. LL-2,6-Diaminoheptanedioate + 2-Oxoglutarate <=> 2,3,4,5-Tetrahydrodipicolinate + L-Glutamate + H2O (R07613, EC 2.6.1.83). Catalysed by LL-diaminopimelate aminotransferase: dapL (Pan181_49060).
Step 6: LL-2,6-Diaminoheptanedioate <=> meso-2,6-Diaminoheptanedioate (R02735, EC 5.1.1.7). Catalysed by diaminopimelate epimerase: dapF (Pan181_14080).
Step 7: meso-2,6-Diaminoheptanedioate <=> L-Lysine. meso-2,6-Diaminoheptanedioate <=> L-Lysine + CO2 (R00451, EC 4.1.1.20). Catalysed by diaminopimelate decarboxylase: lysA (Pan181_10390).

Reaction sequence 4
Step 1: Phosphoenolpyruvate + D-Erythrose 4-phosphate <=> 2-Dehydro-3-deoxy-D-arabino-heptonate 7-phosphate. Phosphoenolpyruvate + D-Erythrose 4-phosphate + H2O <=> 2-Dehydro-3-deoxy-D-arabino-heptonate 7-phosphate + Orthophosphate (R01826, EC 2.5.1.54). Catalysed by 3-deoxy-7-phosphoheptulonate synthase: aroF_1 (Pan181_13490), aroF_3 (Pan181_40850).
Step 2: 2-Dehydro-3-deoxy-D-arabino-heptonate 7-phosphate <=> 3-Dehydroquinate. 2-Dehydro-3-deoxy-D-arabino-heptonate 7-phosphate <=> 3-Dehydroquinate + Orthophosphate (R03083, EC 4.2.3.4). Catalysed by 3-dehydroquinate synthase: aroB_1 (Pan181_02130), aroB_2 (Pan181_24160).
Step 3: 3-Dehydroquinate <=> 3-Dehydroshikimate. 3-Dehydroquinate <=> 3-Dehydroshikimate + H2O (R03084, EC 4.2.1.10). Catalysed by 3-dehydroquinate dehydratase / shikimate dehydrogenase: aroE_2 (Pan181_17240).
Step 4: 3-Dehydroshikimate <=> Shikimate. Shikimate + NADP+ <=> 3-Dehydroshikimate + NADPH + H+ (R02413, EC 1.1.1.25). Catalysed by 3-dehydroquinate dehydratase / shikimate dehydrogenase: aroE_2.
Step 5: Shikimate <=> Shikimate 3-phosphate. ATP + Shikimate <=> ADP + Shikimate 3-phosphate (R02412, EC 2.7.1.71). Catalysed by shikimate kinase: aroK (Pan181_17250).
Step 6: Shikimate 3-phosphate <=> 5-O-(1-Carboxyvinyl)-3-phosphoshikimate. Phosphoenolpyruvate + Shikimate 3-phosphate <=> Orthophosphate + 5-O-(1-Carboxyvinyl)-3-phosphoshikimate (R03460, EC 2.5.1.19). Catalysed by 3-phosphoshikimate 1-carboxyvinyltransferase: aroA (Pan181_26720).
Step 7: 5-O-(1-Carboxyvinyl)-3-phosphoshikimate <=> Chorismate. 5-O-(1-Carboxyvinyl)-3-phosphoshikimate <=> Chorismate + Orthophosphate (R01714, EC 4.2.3.5). Catalysed by chorismate synthase: aroC (Pan181_13750).

Reaction sequence 5
Step 1: 3-Methyl-2-oxobutanoic acid + Acetyl-CoA <=> alpha-Isopropylmalate. alpha-Isopropylmalate + CoA <=> Acetyl-CoA + 3-Methyl-2-oxobutanoic acid + H2O (R01213, EC 2.3.3.13). Catalysed by 2-isopropylmalate synthase: leuA_1 (Pan181_14490), leuA_2 (Pan181_41310).
Step 2: alpha-Isopropylmalate <=> (2R,3S)-3-Isopropylmalate. alpha-Isopropylmalate <=> 2-Isopropylmaleate + H2O (R03968, EC 4.2.1.33). Catalysed by 3-isopropylmalate/(R)-2-methylmalate dehydratase large subunit: leuC (Pan181_20060); 3-isopropylmalate/(R)-2-methylmalate dehydratase small subunit: leuD1 (Pan181_20070). Then: (2R,3S)-3-Isopropylmalate <=> 2-Isopropylmaleate + H2O (R04001, EC 4.2.1.33). Catalysed by 3-isopropylmalate/(R)-2-methylmalate dehydratase large subunit: leuC; 3-isopropylmalate/(R)-2-methylmalate dehydratase small subunit: leuD1.
Step 3: (2R,3S)-3-Isopropylmalate => 4-Methyl-2-oxopentanoate. (2R,3S)-3-Isopropylmalate + NAD+ <=> (2S)-2-Isopropyl-3-oxosuccinate + NADH + H+ (R04426, EC 1.1.1.85). Catalysed by 3-isopropylmalate dehydrogenase: leuB (Pan181_18290). Then: 4-Methyl-2-oxopentanoate + CO2 <=> (2S)-2-Isopropyl-3-oxosuccinate (R01652). Non-enzymatic.

Reaction sequence 6 (genes listed for only part of it)
Step 1: Ammonia <=> L-Glutamine. ATP + L-Glutamate + Ammonia <=> ADP + Orthophosphate + L-Glutamine (R00253, EC 6.3.1.2). Catalysed by glutamine synthetase: glnA_1 (Pan181_00590), glnA_2 (Pan181_50340).
Step 2: L-Glutamine <=> Carbamoyl phosphate. 2 ATP + L-Glutamine + HCO3- + H2O <=> 2 ADP + Orthophosphate + L-Glutamate + Carbamoyl phosphate (R00575, EC 6.3.5.5). Catalysed by carbamoyl-phosphate synthase large subunit: carB_1 (Pan181_47120); carbamoyl-phosphate synthase small subunit: carA (Pan181_50190).
Step 3: Carbamoyl phosphate <=> L-Citrulline. Carbamoyl phosphate + L-Ornithine <=> Orthophosphate + L-Citrulline (R01398, EC 2.1.3.3). Catalysed by ornithine carbamoyltransferase: argF (Pan181_48850).
Step 4: L-Citrulline <=> N-(L-Arginino)succinate. ATP + L-Citrulline + L-Aspartate <=> AMP + Diphosphate + N-(L-Arginino)succinate (R01954, EC 6.3.4.5). Catalysed by argininosuccinate synthase: argG (Pan181_12100).
Step 5: N-(L-Arginino)succinate <=> L-Arginine. Reaction R01086.
Step 6: L-Arginine <=> CO2 + Ammonia. Reaction R13308.

Reaction sequence 7
Step 1: L-Serine <=> O-Acetyl-L-serine. L-Serine + Acetyl-CoA <=> O-Acetyl-L-serine + CoA (R00586, EC 2.3.1.30). Catalysed by serine O-acetyltransferase: cysE_1 (Pan181_12400), cysE_2 (Pan181_22030), cysE_3 (Pan181_31110).
Step 2: O-Acetyl-L-serine + Hydrogen sulfide <=> L-Cysteine. O-Acetyl-L-serine + Hydrogen sulfide <=> L-Cysteine + Acetate (R00897, EC 2.5.1.47). Catalysed by cysteine synthase: cysK1 (Pan181_33540).

Reaction sequence 8 (genes listed for only part of it)
Step 1: L-Glutamate <=> L-Glutamyl-tRNA(Glu). tRNA(Glu) + L-Glutamate + ATP <=> L-Glutamyl-tRNA(Glu) + Diphosphate + AMP (R05578, EC 6.1.1.17). Catalysed by glutamyl-tRNA synthetase: gltX_1 (Pan181_11660), gltX_2 (Pan181_43280).
Step 2: L-Glutamyl-tRNA(Glu) <=> (S)-4-Amino-5-oxopentanoate. L-Glutamyl-tRNA(Glu) + NADPH + H+ <=> (S)-4-Amino-5-oxopentanoate + tRNA(Glu) + NADP+ (R04109, EC 1.2.1.70). Catalysed by glutamyl-tRNA reductase: hemA (Pan181_52640).
Step 3: (S)-4-Amino-5-oxopentanoate <=> 5-Aminolevulinate. 5-Aminolevulinate <=> (S)-4-Amino-5-oxopentanoate (R02272, EC 5.4.3.8). Catalysed by glutamate-1-semialdehyde 2,1-aminomutase: kat (Pan181_30830), hemL_1 (Pan181_30860), hemL_2 (Pan181_47210), hemL_3 (Pan181_49240).
Step 4: 5-Aminolevulinate <=> Porphobilinogen. 2 5-Aminolevulinate <=> Porphobilinogen + 2 H2O (R00036, EC 4.2.1.24). Catalysed by porphobilinogen synthase: hemB (Pan181_13340).
Step 5: Porphobilinogen <=> Hydroxymethylbilane. 4 Porphobilinogen + H2O <=> Hydroxymethylbilane + 4 Ammonia (R00084, EC 2.5.1.61). Catalysed by hydroxymethylbilane synthase: hemC (Pan181_39650).
Step 6: Hydroxymethylbilane <=> Uroporphyrinogen III. Hydroxymethylbilane <=> Uroporphyrinogen III + H2O (R03165, EC 4.2.1.75). Catalysed by uroporphyrinogen III methyltransferase / synthase: nasF (Pan181_20270).
Step 7: Uroporphyrinogen III <=> Coproporphyrinogen III. Uroporphyrinogen III <=> Coproporphyrinogen III + 4 CO2 (R03197, EC 4.1.1.37). Catalysed by uroporphyrinogen decarboxylase: hemE (Pan181_04390).
Step 8: Coproporphyrinogen III <=> Protoporphyrinogen IX. Reaction R03220 or R06895.
Step 9: Protoporphyrinogen IX <=> Protoporphyrin. Protoporphyrinogen IX + 3 Oxygen <=> Protoporphyrin + 3 Hydrogen peroxide (R03222, EC 1.3.3.4). Catalysed by protoporphyrinogen/coproporphyrinogen III oxidase: hemY (Pan181_49210).
Step 10: Protoporphyrin <=> Heme. Protoporphyrin + Fe2+ <=> Heme + 2 H+ (R00310, EC 4.98.1.1). Catalysed by protoporphyrin/coproporphyrin ferrochelatase: hemH (Pan181_36810).

Reaction sequence 9 (genes listed for only part of it)
Step 1: GTP <=> 2,5-Diamino-6-(5-phospho-D-ribosylamino)pyrimidin-4(3H)-one. GTP + 4 H2O <=> Formate + 2,5-Diamino-6-(5-phospho-D-ribosylamino)pyrimidin-4(3H)-one + 2 Orthophosphate (R00425, EC 3.5.4.25). Catalysed by 3,4-dihydroxy 2-butanone 4-phosphate synthase / GTP cyclohydrolase II: ribBA (Pan181_49150).
Step 2: 2,5-Diamino-6-(5-phospho-D-ribosylamino)pyrimidin-4(3H)-one <=> 5-Amino-6-(5'-phosphoribosylamino)uracil. 2,5-Diamino-6-(5-phospho-D-ribosylamino)pyrimidin-4(3H)-one + H2O <=> 5-Amino-6-(5'-phosphoribosylamino)uracil + Ammonia (R03459, EC 3.5.4.26). Catalysed by diaminohydroxyphosphoribosylaminopyrimidine deaminase / 5-amino-6-(5-phosphoribosylamino)uracil reductase: ribD (Pan181_01230).
Step 3: 5-Amino-6-(5'-phosphoribosylamino)uracil <=> 5-Amino-6-(5'-phospho-D-ribitylamino)uracil. 5-Amino-6-(5'-phospho-D-ribitylamino)uracil + NADP+ <=> 5-Amino-6-(5'-phosphoribosylamino)uracil + NADPH + H+ (R03458, EC 1.1.1.193). Catalysed by diaminohydroxyphosphoribosylaminopyrimidine deaminase / 5-amino-6-(5-phosphoribosylamino)uracil reductase: ribD.
Step 4: 5-Amino-6-(5'-phospho-D-ribitylamino)uracil <=> 5-Amino-6-(1-D-ribitylamino)uracil. Reaction R07280.
Step 5: New starting compound: D-Ribulose 5-phosphate <=> L-3,4-Dihydroxybutan-2-one 4-phosphate. D-Ribulose 5-phosphate <=> L-3,4-Dihydroxybutan-2-one 4-phosphate + Formate (R07281, EC 4.1.99.12). Catalysed by 3,4-dihydroxy 2-butanone 4-phosphate synthase / GTP cyclohydrolase II: ribBA.
Step 6: 5-Amino-6-(1-D-ribitylamino)uracil + L-3,4-Dihydroxybutan-2-one 4-phosphate <=> 6,7-Dimethyl-8-(D-ribityl)lumazine. 5-Amino-6-(1-D-ribitylamino)uracil + L-3,4-Dihydroxybutan-2-one 4-phosphate <=> 6,7-Dimethyl-8-(D-ribityl)lumazine + 2 H2O + Orthophosphate (R04457, EC 2.5.1.78). Catalysed by 6,7-dimethyl-8-ribityllumazine synthase: ribH (Pan181_26030).
Step 7: 6,7-Dimethyl-8-(D-ribityl)lumazine <=> Riboflavin. 2 6,7-Dimethyl-8-(D-ribityl)lumazine <=> Riboflavin + 5-Amino-6-(1-D-ribitylamino)uracil (R00066, EC 2.5.1.9). Catalysed by riboflavin synthase: ribE (Pan181_25390).
Step 8: Riboflavin <=> FMN. ATP + Riboflavin <=> ADP + FMN (R00549, EC 2.7.1.26). Catalysed by riboflavin kinase / FMN adenylyltransferase: ribF (Pan181_07570).
Step 9: FMN <=> FAD. ATP + FMN <=> Diphosphate + FAD (R00161, EC 2.7.7.2). Catalysed by riboflavin kinase / FMN adenylyltransferase: ribF.

Reaction sequence 10 (genes listed for only part of it)
Step 1: D-Glyceraldehyde 3-phosphate + Pyruvate <=> 1-Deoxy-D-xylulose 5-phosphate. Pyruvate + D-Glyceraldehyde 3-phosphate <=> 1-Deoxy-D-xylulose 5-phosphate + CO2 (R05636, EC 2.2.1.7). Catalysed by 1-deoxy-D-xylulose-5-phosphate synthase: dxs_1 (Pan181_14030).
Step 2: 1-Deoxy-D-xylulose 5-phosphate <=> 2-C-Methyl-D-erythritol 4-phosphate. 2-C-Methyl-D-erythritol 4-phosphate + NADP+ <=> 1-Deoxy-D-xylulose 5-phosphate + NADPH + H+ (R05688, EC 1.1.1.267). Catalysed by 1-deoxy-D-xylulose-5-phosphate reductoisomerase: dxr (Pan181_03030).
Step 3: 2-C-Methyl-D-erythritol 4-phosphate <=> 4-(Cytidine 5'-diphospho)-2-C-methyl-D-erythritol. 2-C-Methyl-D-erythritol 4-phosphate + CTP <=> 4-(Cytidine 5'-diphospho)-2-C-methyl-D-erythritol + Diphosphate (R05633, EC 2.7.7.60). Catalysed by 2-C-methyl-D-erythritol 4-phosphate cytidylyltransferase: ispD (Pan181_36780).
Step 4: 4-(Cytidine 5'-diphospho)-2-C-methyl-D-erythritol <=> 2-Phospho-4-(cytidine 5'-diphospho)-2-C-methyl-D-erythritol. 4-(Cytidine 5'-diphospho)-2-C-methyl-D-erythritol + ATP <=> 2-Phospho-4-(cytidine 5'-diphospho)-2-C-methyl-D-erythritol + ADP (R05634, EC 2.7.1.148). Catalysed by 4-diphosphocytidyl-2-C-methyl-D-erythritol kinase: ispE (Pan181_52180).
Step 5: 2-Phospho-4-(cytidine 5'-diphospho)-2-C-methyl-D-erythritol <=> 2-C-Methyl-D-erythritol 2,4-cyclodiphosphate. 2-Phospho-4-(cytidine 5'-diphospho)-2-C-methyl-D-erythritol <=> 2-C-Methyl-D-erythritol 2,4-cyclodiphosphate + CMP (R05637, EC 4.6.1.12). Catalysed by 2-C-methyl-D-erythritol 2,4-cyclodiphosphate synthase: ispF (Pan181_08680).
Step 6: 2-C-Methyl-D-erythritol 2,4-cyclodiphosphate <=> 1-Hydroxy-2-methyl-2-butenyl 4-diphosphate. 2-C-Methyl-D-erythritol 2,4-cyclodiphosphate + 2 Reduced ferredoxin <=> 1-Hydroxy-2-methyl-2-butenyl 4-diphosphate + H2O + 2 Oxidized ferredoxin (R08689, EC 1.17.7.1). Catalysed by (E)-4-hydroxy-3-methylbut-2-enyl-diphosphate synthase: ispG (Pan181_17630). Alternatively: 1-Hydroxy-2-methyl-2-butenyl 4-diphosphate + H2O + Oxidized flavodoxin <=> 2-C-Methyl-D-erythritol 2,4-cyclodiphosphate + Reduced flavodoxin (R10859, EC 1.17.7.3). Catalysed by (E)-4-hydroxy-3-methylbut-2-enyl-diphosphate synthase: ispG.
Step 7: 1-Hydroxy-2-methyl-2-butenyl 4-diphosphate <=> Isopentenyl diphosphate. Reaction R05884.
Step 8: Isopentenyl diphosphate <=> Dimethylallyl diphosphate. Reaction R01123.

Reaction sequence 11 (genes listed for only part of it)
Step 1: L-Glutamyl-tRNA(Glu) <=> (S)-4-Amino-5-oxopentanoate. Reaction R04109 (hemA), as in step 2 of reaction sequence 8.
Step 2: (S)-4-Amino-5-oxopentanoate <=> 5-Aminolevulinate. Reaction R02272 (kat, hemL_1, hemL_2, hemL_3), as in step 3 of reaction sequence 8.
Step 3: 5-Aminolevulinate <=> Porphobilinogen. Reaction R00036 (hemB), as in step 4 of reaction sequence 8.
Step 4: Porphobilinogen <=> Hydroxymethylbilane. Reaction R00084 (hemC), as in step 5 of reaction sequence 8.
Step 5: Hydroxymethylbilane <=> Uroporphyrinogen III. Reaction R03165 (nasF), as in step 6 of reaction sequence 8.
Step 6: Uroporphyrinogen III <=> Precorrin 2. 2 S-Adenosyl-L-methionine + Uroporphyrinogen III <=> 2 S-Adenosyl-L-homocysteine + Precorrin 2 (R03194, EC 2.1.1.107). Catalysed by uroporphyrinogen III methyltransferase / synthase: nasF.
Step 7: Precorrin 2 <=> Sirohydrochlorin. Reaction R03947.
Step 8: Sirohydrochlorin <=> Siroheme. Siroheme + 2 H+ <=> Fe2+ + Sirohydrochlorin (R02864, EC 4.99.1.4). Catalysed by sirohydrochlorin ferrochelatase: sirB (Pan181_32630).

Reaction sequence 12
Step 1: Chorismate <=> Anthranilate. Chorismate + Ammonia <=> Anthranilate + Pyruvate + H2O (R00985, EC 4.1.3.27). Catalysed by anthranilate synthase component I: trpE (Pan181_22080). Alternatively: Chorismate + L-Glutamine <=> Anthranilate + Pyruvate + L-Glutamate (R00986, EC 4.1.3.27). Catalysed by anthranilate synthase component I: trpE.
Step 2: Anthranilate <=> N-(5-Phospho-D-ribosyl)anthranilate. N-(5-Phospho-D-ribosyl)anthranilate + Diphosphate <=> Anthranilate + 5-Phospho-alpha-D-ribose 1-diphosphate (R01073, EC 2.4.2.18). Catalysed by anthranilate phosphoribosyltransferase: trpD (Pan181_21540).
Step 3: N-(5-Phospho-D-ribosyl)anthranilate <=> 1-(2-Carboxyphenylamino)-1-deoxy-D-ribulose 5-phosphate (R03509, EC 5.3.1.24). Catalysed by phosphoribosylanthranilate isomerase: trpF_1 (Pan181_09490), trpF_2 (Pan181_45400).
Step 4: 1-(2-Carboxyphenylamino)-1-deoxy-D-ribulose 5-phosphate <=> Indoleglycerol phosphate. 1-(2-Carboxyphenylamino)-1-deoxy-D-ribulose 5-phosphate <=> Indoleglycerol phosphate + CO2 + H2O (R03508, EC 4.1.1.48). Catalysed by indole-3-glycerol phosphate synthase: trpC (Pan181_47230).
Step 5: Indoleglycerol phosphate <=> L-Tryptophan. L-Serine + Indoleglycerol phosphate <=> L-Tryptophan + D-Glyceraldehyde 3-phosphate + H2O (R02722, EC 4.2.1.20). Catalysed by tryptophan synthase alpha chain: trpA (Pan181_05200); tryptophan synthase beta chain: trpB (Pan181_05240).

Reaction sequence 13 (genes listed for only part of it)
Step 1: L-Aspartate <=> 4-Phospho-L-aspartate. Reaction R00480 (lysC), as in step 1 of reaction sequence 3.
Step 2: 4-Phospho-L-aspartate <=> L-Aspartate 4-semialdehyde. Reaction R02291 (asd), as in step 2 of reaction sequence 3.
Step 3: L-Aspartate 4-semialdehyde <=> L-Homoserine. L-Homoserine + NAD+ <=> L-Aspartate 4-semialdehyde + NADH + H+ (R01773, EC 1.1.1.3). Catalysed by homoserine dehydrogenase: hom (Pan181_40510). Alternatively: L-Homoserine + NADP+ <=> L-Aspartate 4-semialdehyde + NADPH + H+ (R01775, EC 1.1.1.3). Catalysed by homoserine dehydrogenase: hom.
Step 4: L-Homoserine <=> O-Phospho-L-homoserine. Reaction R01771.
Step 5: O-Phospho-L-homoserine <=> L-Threonine. O-Phospho-L-homoserine + H2O <=> L-Threonine + Orthophosphate (R01466, EC 4.2.3.1). Catalysed by threonine synthase: thrC (Pan181_25580).

Reaction sequence 14 (genes listed for only part of it)
Step 1: D-Glucose 1-phosphate <=> ADP-glucose. ATP + D-Glucose 1-phosphate <=> Diphosphate + ADP-glucose (R00948, EC 2.7.7.27). Catalysed by glucose-1-phosphate adenylyltransferase: glgC_1 (Pan181_40470), glgC_2 (Pan181_54000).
Step 2: ADP-glucose <=> Amylose. ADP-glucose + Amylose <=> ADP + Amylose (R02421, EC 2.4.1.21). Catalysed by starch synthase: glgA (Pan181_05100).
Step 3: Amylose <=> Starch (R02110, EC 2.4.1.18). Catalysed by 1,4-alpha-glucan branching enzyme: glgB_1 (Pan181_04850), glgB_2 (Pan181_41860), glgB_3 (Pan181_53020).
Step 4: Starch <=> Maltodextrin. Starch + n H2O <=> (n+1) Maltodextrin (R11261, EC 3.2.1.68). Catalysed by isoamylase: glgX (Pan181_41680).
Step 5: Maltodextrin <=> 1-alpha-D-[(1->4)-alpha-D-Glucosyl](n-1)-alpha-D-glucopyranoside. Reaction R01824.
Step 6: 1-alpha-D-[(1->4)-alpha-D-Glucosyl](n-1)-alpha-D-glucopyranoside <=> alpha,alpha-Trehalose. 1-alpha-D-[(1->4)-alpha-D-Glucosyl](n-1)-alpha-D-glucopyranoside + H2O <=> alpha,alpha-Trehalose + Maltodextrin (R11256, EC 3.2.1.141). Catalysed by maltooligosyltrehalose trehalohydrolase: treZ (Pan181_31580).

Reaction sequence 15 (genes listed for only part of it)
Step 1: Acetyl-CoA + Oxaloacetate <=> Citrate. Citrate + CoA <=> Acetyl-CoA + H2O + Oxaloacetate (R00351, EC 2.3.3.1). Catalysed by citrate synthase: gltA2 (Pan181_20160).
Step 2: Citrate <=> cis-Aconitate. Citrate <=> cis-Aconitate + H2O (R01325, EC 4.2.1.3). Catalysed by aconitate hydratase A / 2-methylisocitrate dehydratase: acn (Pan181_25080).
Step 3: cis-Aconitate <=> Isocitrate. Isocitrate <=> cis-Aconitate + H2O (R01900, EC 4.2.1.3). Catalysed by aconitate hydratase A / 2-methylisocitrate dehydratase: acn.
Step 4: Isocitrate <=> Glyoxylate. Reaction R00479.
Step 5: Acetyl-CoA + Glyoxylate => (S)-Malate. Reaction R00472 or R00473 then R10612.
Step 6: (S)-Malate <=> Oxaloacetate. (S)-Malate + NAD+ <=> Oxaloacetate + NADH + H+ (R00342, EC 1.1.1.37). Catalysed by malate dehydrogenase: mdh (Pan181_15190).

Reaction sequence 16
Step 1: Chorismate <=> Prephenate (R01715, EC 5.4.99.5). Catalysed by chorismate mutase: aroH (Pan181_42540); chorismate mutase / prephenate dehydratase: pheA (Pan181_40860).
Step 2: Prephenate <=> Phenylpyruvate. Prephenate <=> Phenylpyruvate + H2O + CO2 (R01373, EC 4.2.1.51). Catalysed by chorismate mutase / prephenate dehydratase: pheA.
Step 3: Phenylpyruvate <=> L-Phenylalanine. L-Phenylalanine + 2-Oxoglutarate <=> Phenylpyruvate + L-Glutamate (R00694, EC 2.6.1.1, 2.6.1.9). Catalysed by aspartate aminotransferase: aspC_1 (Pan181_05110); histidinol-phosphate aminotransferase: hisC.

Reaction sequence 17
Step 1: Dimethylallyl diphosphate + Isopentenyl diphosphate <=> Geranyl diphosphate. Dimethylallyl diphosphate + Isopentenyl diphosphate <=> Diphosphate + Geranyl diphosphate (R01658, EC 2.5.1.1). Catalysed by geranylgeranyl diphosphate synthase, type II: Pan181_14040, Pan181_27370.
Step 2: Geranyl diphosphate + Isopentenyl diphosphate <=> trans,trans-Farnesyl diphosphate. Geranyl diphosphate + Isopentenyl diphosphate <=> Diphosphate + trans,trans-Farnesyl diphosphate (R02003, EC 2.5.1.10). Catalysed by geranylgeranyl diphosphate synthase, type II: Pan181_14040, Pan181_27370.
Step 3: trans,trans-Farnesyl diphosphate + Isopentenyl diphosphate <=> Geranylgeranyl diphosphate. trans,trans-Farnesyl diphosphate + Isopentenyl diphosphate <=> Diphosphate + Geranylgeranyl diphosphate (R02061, EC 2.5.1.29). Catalysed by geranylgeranyl diphosphate synthase, type II: Pan181_14040, Pan181_27370.

Reaction sequence 18 (genes listed for only part of it)
Step 1: L-Valine <=> 3-Methyl-2-oxobutanoic acid. Reaction R01214 (ilvE_1, ilvE_2), as in step 5 of reaction sequence 1.
Step 2: 3-Methyl-2-oxobutanoic acid <=> 2-Dehydropantoate. 5,10-Methylenetetrahydrofolate + 3-Methyl-2-oxobutanoic acid + H2O <=> Tetrahydrofolate + 2-Dehydropantoate (R01226, EC 2.1.2.11). Catalysed by 3-methyl-2-oxobutanoate hydroxymethyltransferase: panB (Pan181_51170).
Step 3: 2-Dehydropantoate <=> (R)-Pantoate. Reaction R02472.
Step 4: New starting compound: L-Aspartate <=> beta-Alanine. Reaction R00489.
Step 5: (R)-Pantoate + beta-Alanine <=> Pantothenate. ATP + (R)-Pantoate + beta-Alanine <=> AMP + Diphosphate + Pantothenate (R02473, EC 6.3.2.1). Catalysed by pantoate--beta-alanine ligase: panC (Pan181_04410).

Reaction sequence 19 (genes listed for only part of it)
Step 1: D-Glucose 1-phosphate <=> dTDP-glucose. dTTP + D-Glucose 1-phosphate <=> Diphosphate + dTDP-glucose (R02328, EC 2.7.7.24). Catalysed by glucose-1-phosphate thymidylyltransferase: rmlA2 (Pan181_31220).
Step 2: dTDP-glucose <=> dTDP-4-oxo-6-deoxy-D-glucose. dTDP-glucose <=> dTDP-4-oxo-6-deoxy-D-glucose + H2O (R06513, EC 4.2.1.46). Catalysed by dTDP-glucose 4,6-dehydratase: rffG (Pan181_31210).
Step 3: dTDP-4-oxo-6-deoxy-D-glucose <=> dTDP-4-dehydro-beta-L-rhamnose. Reaction R06514.
Step 4: dTDP-4-dehydro-beta-L-rhamnose <=> dTDP-L-rhamnose. dTDP-L-rhamnose + NADP+ <=> dTDP-4-dehydro-beta-L-rhamnose + NADPH + H+ (R02777, EC 1.1.1.133). Catalysed by dTDP-4-dehydrorhamnose reductase: rmlD_1 (Pan181_31230).

Further reactions
* 3-Oxo-OPC8-CoA <=> OPC6-CoA. OPC6-CoA + Acetyl-CoA <=> CoA + 3-Oxo-OPC8-CoA (R07891, EC 2.3.1.16). Catalysed by acetyl-CoA acyltransferase: fadA (Pan181_50100).
* 3-Oxo-OPC6-CoA <=> OPC4-CoA. OPC4-CoA + Acetyl-CoA <=> CoA + 3-Oxo-OPC6-CoA (R07895, EC 2.3.1.16). Catalysed by acetyl-CoA acyltransferase: fadA.
* 3-Oxo-OPC4-CoA <=> (+)-7-Isojasmonic acid CoA. (+)-7-Isojasmonic acid CoA + Acetyl-CoA <=> CoA + 3-Oxo-OPC4-CoA (R07899, EC 2.3.1.16). Catalysed by acetyl-CoA acyltransferase: fadA.
* Acetyl-CoA <=> Acetoacetyl-CoA. 2 Acetyl-CoA <=> CoA + Acetoacetyl-CoA (R00238, EC 2.3.1.16, 2.3.1.9). Catalysed by acetyl-CoA C-acetyltransferase: bktB (Pan181_30540); acetyl-CoA acyltransferase: fadA.
* Hydrogen peroxide <=> Oxygen. 2 Hydrogen peroxide <=> Oxygen + 2 H2O (R00009, EC 1.11.1.6). Catalysed by catalase: katA (Pan181_30020).
* Glyoxylate + L-Glutamate <=> 2-Oxoglutarate + Glycine. Glycine + 2-Oxoglutarate <=> Glyoxylate + L-Glutamate (R00372, EC 2.6.1.44). Catalysed by alanine-glyoxylate transaminase / serine-glyoxylate transaminase / serine-pyruvate transaminase: pucG (Pan181_34160).
* Glycine <=> L-Serine. 5,10-Methylenetetrahydrofolate + Glycine + H2O <=> Tetrahydrofolate + L-Serine (R00945, EC 2.1.2.1). Catalysed by glycine hydroxymethyltransferase: glyA (Pan181_10470).
* L-Serine + Glyoxylate <=> Hydroxypyruvate + Glycine (R00588, EC 2.6.1.45). Catalysed by alanine-glyoxylate transaminase / serine-glyoxylate transaminase / serine-pyruvate transaminase: pucG.
* Glycine <=> Ammonia. Glycine + Tetrahydrofolate + NAD+ <=> 5,10-Methylenetetrahydrofolate + Ammonia + CO2 + NADH + H+ (R01221, EC 1.4.1.27). Catalysed by glycine cleavage system P protein (glycine dehydrogenase) subunit 1: gcvPA (Pan181_07950); glycine cleavage system P protein (glycine dehydrogenase) subunit 2: gcvPB (Pan181_07940); dihydrolipoyl dehydrogenase: lpdA (Pan181_06810), lpd3 (Pan181_11730); glycine cleavage system T protein (aminomethyltransferase): gcvT (Pan181_07970); glycine cleavage system H protein: gcvH_1 (Pan181_07960), gcvH_2 (Pan181_27320).
* Demethylmenaquinol <=> Menaquinol. Demethylmenaquinol + S-Adenosyl-L-methionine <=> Menaquinol + S-Adenosyl-L-homocysteine (R09736, EC 2.1.1.163). Catalysed by demethylmenaquinone methyltransferase / 2-methoxy-6-polyprenyl-1,4-benzoquinol methylase: ubiE_1 (Pan181_05960).
* 4-Hydroxybenzoate + all-trans-Polyprenyl diphosphate <=> 4-Hydroxy-3-polyprenylbenzoate. all-trans-Polyprenyl diphosphate + 4-Hydroxybenzoate <=> 4-Hydroxy-3-polyprenylbenzoate + Diphosphate (R05000, EC 2.5.1.39). Catalysed by 4-hydroxybenzoate polyprenyltransferase: ubiA (Pan181_05930).
* 4-Hydroxy-3-polyprenylbenzoate <=> 2-Polyprenylphenol. 2-Polyprenylphenol + CO2 <=> 4-Hydroxy-3-polyprenylbenzoate (R04985, EC 4.1.1.98). Catalysed by 4-hydroxy-3-polyprenylbenzoate decarboxylase: Pan181_44470.
* 2-Methoxy-6-all-trans-polyprenyl-1,4-benzoquinol <=> 5-Methoxy-2-methyl-3-(all-trans-polyprenyl)benzene-1,4-diol. S-Adenosyl-L-methionine + 2-Methoxy-6-all-trans-polyprenyl-1,4-benzoquinol <=> S-Adenosyl-L-homocysteine + 5-Methoxy-2-methyl-3-(all-trans-polyprenyl)benzene-1,4-diol (R09737, EC 2.1.1.201). Catalysed by demethylmenaquinone methyltransferase / 2-methoxy-6-polyprenyl-1,4-benzoquinol methylase: ubiE_1.
* D-Fructose 6-phosphate <=> D-Mannose 6-phosphate. D-Mannose 6-phosphate <=> D-Fructose 6-phosphate (R00772, EC 5.3.1.8). Catalysed by mannose-6-phosphate isomerase: gmuF (Pan181_24650).
* D-Mannose 6-phosphate <=> D-Mannose 1-phosphate (R01818, EC 5.4.2.8). Catalysed by phosphomannomutase: glmM (Pan181_01880).
* D-Mannose 1-phosphate <=> GDP-mannose. GTP + D-Mannose 1-phosphate <=> Diphosphate + GDP-mannose (R00885, EC 2.7.7.13). Catalysed by mannose-1-phosphate guanylyltransferase: manC (Pan181_08970).
* GDP-mannose <=> GDP-L-galactose (R00889, EC 5.1.3.18). Catalysed by GDP-D-mannose 3', 5'-epimerase: chmD (Pan181_47390).
* L-Galactose <=> L-Galactono-1,4-lactone. L-Galactose + NAD+ <=> L-Galactono-1,4-lactone + NADH + H+ (R07675, EC 1.1.1.122). Catalysed by D-threo-aldose 1-dehydrogenase: pld1 (Pan181_23260).
* Isopenicillin N <=> Penicillin N (R04147, EC 5.1.1.17). Catalysed by isopenicillin-N epimerase: cefD (Pan181_34570).
* Anthraniloyl-CoA <=> 2-Methylquinolin-4-ol. Anthraniloyl-CoA + 2 Malonyl-CoA <=> 2-Methylquinolin-4-ol + 3 CO2 + 3 CoA (R12049, EC 2.3.1.-). Catalysed by acyl carrier protein: acpP_1 (Pan181_00700), acpP_2 (Pan181_05210), acpP_3 (Pan181_08430), acpP_5 (Pan181_34030).
* Indoleglycerol phosphate <=> Indole. Indoleglycerol phosphate <=> Indole + D-Glyceraldehyde 3-phosphate (R02340, EC 4.2.1.20). Catalysed by tryptophan synthase alpha chain: trpA; tryptophan synthase beta chain: trpB.
* L-Methionine <=> S-Adenosyl-L-methionine. Orthophosphate + Diphosphate + S-Adenosyl-L-methionine <=> ATP + L-Methionine + H2O (R00177, EC 2.5.1.6). Catalysed by S-adenosylmethionine synthetase: metK (Pan181_08700).
* Fe-coproporphyrin III <=> Heme. Fe-coproporphyrin III + 2 S-Adenosyl-L-methionine <=> Heme + 2 CO2 + 2 5'-Deoxyadenosine + 2 L-Methionine (R12002, EC 1.3.98.6). Catalysed by AdoMet-dependent heme synthase: albA_2 (Pan181_49200).
* L-Arogenate <=> L-Phenylalanine. L-Arogenate <=> L-Phenylalanine + H2O + CO2 (R00691, EC 4.2.1.51). Catalysed by chorismate mutase / prephenate dehydratase: pheA.

Name of this pathway: Biosynthesis of secondary metabolites - Aeoliella mucimassa
KEGG pathway amuc01110
Class: Pathway map
